reconA (resendislab/Modeling_Heterogeneity_Cancer_Metabolism_MICOM): Arginine and Proline Metabolism
Organism: Homo sapiens
3 reactions and 1 gene.

- L-glutamic 5-semialdehyde => H+ + H2O + 1-pyrroline-5-carboxylate in the mitochondrion. L-glutamate 5-semialdehyde dehydratase, reversible, mitochondrial, no gene assigned. spontaneous reaction NCD
- 2 H+ + NADPH(4-) + 1-pyrroline-5-carboxylate => NADP(3-) + L-proline in the mitochondrion. pyrroline-5-carboxylate reductase (m) (EC 1.5.1.2), encoded by PYCR1.
- NAD(1-) + L-proline => 2 H+ + NADH(2-) + 1-pyrroline-5-carboxylate in the mitochondrion. proline oxidase (NAD), mitochondrial (EC 1.5.1.2, 1.5.99.8), no gene assigned. PMID 10192398.